Fructose and mannose metabolism in Mobiluncus mulieris FB024 16
Subsystem of AGORA2 Mobiluncus mulieris FB024 16, a genome-scale metabolic model of Mobiluncus mulieris FB024 16, version 2.01. It holds 7 reactions and 6 genes.
Reactions are grouped by the subsystem they have in other AGORA2 strains.

- D-Fructose 1-phosphate <-> Dihydroxyacetone phosphate + D-Glyceraldehyde in the cytoplasm. D-Fructose 1-Phosphate D-Glyceraldehyde-3-Phosphate-Lyase (EC 4.1.2.13), encoded by HMPREF9278_RS03280.
- L-fucose <-> L-fuculose in the cytoplasm. L-fucose isomerase (EC 5.3.1.25), encoded by HMPREF9278_RS01770.
- GDP + proton + D-Mannose 1-phosphate -> GDP-alpha-D-mannose(2-) + hydrogenphosphate in the cytoplasm. Mannose-1-Phosphate Guanylyltransferase (GDP) (EC 2.7.7.22), encoded by HMPREF9278_RS01515.
- D-Mannose 6-phosphate <-> D-Fructose 6-phosphate in the cytoplasm. Mannose-6-Phosphate Isomerase (EC 5.3.1.8), encoded by HMPREF9278_RS04945.
- ATP + L-Rhamnulose -> ADP + proton + L-Rhamnulose 1-phosphate in the cytoplasm. rhamnulokinase (EC 2.7.1.5), encoded by HMPREF9278_RS01775.
- D-glucose <-> D-Fructose in the cytoplasm. xylose isomerase (EC 5.3.1.5), encoded by HMPREF9278_RS02500.
- ATP + D-Fructose -> ADP + D-Fructose 6-phosphate + proton in the cytoplasm. Hexokinase (D-Fructose:ATP) (EC 2.7.1.1, 2.7.1.4), no gene assigned.

Genes: HMPREF9278_RS03280, HMPREF9278_RS01770, HMPREF9278_RS01515, HMPREF9278_RS04945, HMPREF9278_RS01775, HMPREF9278_RS02500